2702.526 (emmamglass/bacterialvaginosis_interactions): Galactose metabolism
Organism: Gardnerella vaginalis
3 reactions and 5 genes.
The model file names no subsystems; reactions are grouped by the subsystem or pathway that their identifiers have in BiGG, VMH, KEGG or MetaCyc, so a group may be only a fragment of its pathway.
Gene identifiers with a prefix, such as gva:HMPREF0424_1332, appear to be sequence matches in KEGG and can belong to other species.

1. Sucrose Alpha-Glucohydrolase, EC 3.2.1.10, 3.2.1.20, 3.2.1.26
   Sucrose + H2O <=> D-Fructose + ALPHA-D-GLUCOSE  (cytosol)
   Genes: gva:HMPREF0424_1332 or gwc:GWCH70_0704

2. 4-epimerase, EC 5.1.3.2
   UDP-glucose <=> UDP-galactose  (cytosol)
   Genes: gva:HMPREF0424_1119

3. UDP-D-galactopyranose furanomutase, EC 5.4.99.9
   UDP-galactose <=> UDP-D-galacto-1,4-furanose  (cytosol)
   Genes: lacy:A4V08_23345 or gva:HMPREF0424_1179

Genes: gva:HMPREF0424_1332, gwc:GWCH70_0704, gva:HMPREF0424_1119, lacy:A4V08_23345, gva:HMPREF0424_1179